One subsystem of OGalacModel (HelgeMonsson/MasterThesis), a genome-scale metabolic model of Escherichia coli str. K-12 substr. MG1655: 248 reactions and 26 genes (part 1 of 2).
The model file names no subsystems; reactions are grouped by the subsystem or pathway that their identifiers have in BiGG, VMH, KEGG or MetaCyc, so a group may be only a fragment of its pathway.

- Dodecanoyl-ACP (n-C12:0ACP) + H+ + Phosphate => Acyl carrier protein + Dodecanoly-phosphate (n-C12:0) in the cytosol. Acyl-(acyl carrier protein):phosphate acyltransferase (C12:0), encoded by acpP and plsX.
- Dodecanoly-phosphate (n-C12:0) + Glycerol 3-phosphate => 1-dodecanoyl-sn-glycerol 3-phosphate + H+ + Phosphate in the cytosol. Acyl-phosphate:glycerol-3-phosphate acyltransferase (C12:0), encoded by plsY.
- 1-dodecanoyl-sn-glycerol 3-phosphate + Dodecanoyl-ACP (n-C12:0ACP) => Acyl carrier protein + 1,2-didodecanoyl-sn-glycerol 3-phosphate in the cytosol. 1-tetradecanoyl-sn-glycerol 3-phosphate O-acyltransferase (n-C12:0) (EC 2.3.1.51), encoded by plsC.
- CTP + H+ + 1,2-didodecanoyl-sn-glycerol 3-phosphate => CDP-1,2-didodecanoylglycerol + Diphosphate in the cytosol. CDP-diacylglycerol synthetase (n-C12:0) (EC 2.7.7.41), encoded by cdsA.
- CDP-1,2-didodecanoylglycerol + H2O => CMP + 2 H+ + 1,2-didodecanoyl-sn-glycerol 3-phosphate in the cytosol. CDP-Diacylglycerol pyrophostatase (n-C12:0) (EC 3.6.1.26), encoded by cdh.
- H2O + 1,2-didodecanoyl-sn-glycerol 3-phosphate => 1,2-Diacyl-sn-glycerol (didodecanoyl, n-C12:0) + Phosphate in the cytosol. Phosphatidate phosphatase (n-C12:0), encoded by pgpB.
- 1,2-Diacyl-sn-glycerol (didodecanoyl, n-C12:0) + ATP => ADP + H+ + 1,2-didodecanoyl-sn-glycerol 3-phosphate in the cytosol. Diacylglycerol kinase (n-C12:0), encoded by dgkA.
- CDP-1,2-didodecanoylglycerol + Glycerol 3-phosphate => CMP + H+ + Phosphatidylglycerophosphate (didodecanoyl, n-C12:0) in the cytosol. Phosphatidylglycerol synthase (n-C12:0) (EC 2.7.8.5), encoded by pgsA.
- H2O + Phosphatidylglycerophosphate (didodecanoyl, n-C12:0) => Phosphatidylglycerol (didodecanoyl, n-C12:0) + Phosphate in the cytosol. Phosphatidylglycerol phosphate phosphatase (n-C14:0) (EC 3.1.3.27), encoded by pgpA or pgpB.
- 2-Acyl-sn-glycero-3-phosphoethanolamine (n-C12:0) + Phosphatidylglycerol (didodecanoyl, n-C12:0) => Acyl phosphatidylglycerol (n-C12:0) + Sn-Glycero-3-phosphoethanolamine in the cytosol. Lysophospholipase L2 (acyltransferase, 2-acyl-glycerophosphoethanolamine, n-C12:0), encoded by pldB.
- Sn-Glycero-3-phosphoethanolamine + H2O => Ethanolamine + Glycerol 3-phosphate + H+ in the cytosol. Glycerophosphodiester phosphodiesterase (Glycerophosphoethanolamine) (EC 3.1.4.2, 3.1.4.46), encoded by ugpQ.
- Glycerol 3-phosphate + Tetradecanoyl-phosphate (n-C14:0) => 1-tetradecanoyl-sn-glycerol 3-phosphate + H+ + Phosphate in the cytosol. Acyl-phosphate:glycerol-3-phosphate acyltransferase (C14:0), encoded by plsY.
- 1-tetradecanoyl-sn-glycerol 3-phosphate + Myristoyl-ACP (n-C14:0ACP) => Acyl carrier protein + 1,2-ditetradecanoyl-sn-glycerol 3-phosphate in the cytosol. 1-tetradecanoyl-sn-glycerol 3-phosphate O-acyltransferase (n-C14:0) (EC 2.3.1.51), encoded by plsC.
- CTP + H+ + 1,2-ditetradecanoyl-sn-glycerol 3-phosphate => CDP-1,2-ditetradecanoylglycerol + Diphosphate in the cytosol. CDP-diacylglycerol synthetase (n-C14:0) (EC 2.7.7.41), encoded by cdsA.
- CDP-1,2-ditetradecanoylglycerol + H2O => CMP + 2 H+ + 1,2-ditetradecanoyl-sn-glycerol 3-phosphate in the cytosol. CDP-Diacylglycerol pyrophostatase (n-C14:0) (EC 3.6.1.26), encoded by cdh.
- H2O + 1,2-ditetradecanoyl-sn-glycerol 3-phosphate => 1,2-Diacyl-sn-glycerol (ditetradecanoyl, n-C14:0) + Phosphate in the cytosol. Phosphatidate phosphatase (n-C14:0), encoded by pgpB.
- 1,2-Diacyl-sn-glycerol (ditetradecanoyl, n-C14:0) + ATP => ADP + H+ + 1,2-ditetradecanoyl-sn-glycerol 3-phosphate in the cytosol. Diacylglycerol kinase (n-C14:0), encoded by dgkA.
- CDP-1,2-ditetradecanoylglycerol + Glycerol 3-phosphate => CMP + H+ + Phosphatidylglycerophosphate (ditetradecanoyl, n-C14:0) in the cytosol. Phosphatidylglycerol synthase (n-C14:0), encoded by pgsA.
- H2O + Phosphatidylglycerophosphate (ditetradecanoyl, n-C14:0) => Phosphatidylglycerol (ditetradecanoyl, n-C14:0) + Phosphate in the cytosol. Phosphatidylglycerol phosphate phosphatase (n-C14:0), encoded by pgpA or pgpB.
- 2-Acyl-sn-glycero-3-phosphoethanolamine (n-C14:0) + Phosphatidylglycerol (ditetradecanoyl, n-C14:0) => Acyl phosphatidylglycerol (n-C14:0) + Sn-Glycero-3-phosphoethanolamine in the cytosol. Lysophospholipase L2 (acyltransferase, 2-acyl-glycerophosphoethanolamine, n-C14:0), encoded by pldB.
- 2-Acyl-sn-glycero-3-phosphoglycerol (n-C14:0) + Phosphatidylglycerol (ditetradecanoyl, n-C14:0) => Acyl phosphatidylglycerol (n-C14:0) + Glycerophosphoglycerol in the cytosol. Lysophospholipase L2 (acyltransferase, 2-acyl-glycerophosphoglycerol, n-C14:0), encoded by pldB.
- Glycerophosphoglycerol + H2O => Glycerol 3-phosphate + Glycerol + H+ in the cytosol. Glycerophosphodiester phosphodiesterase (Glycerophosphoglycerol) (EC 3.1.4.46), encoded by ugpQ.
- Glycerol 3-phosphate + Tetradecanoyl-phosphate (n-C14:1) => 1-tetradec-7-enoyl-sn-glycerol 3-phosphate + H+ + Phosphate in the cytosol. Acyl-phosphate:glycerol-3-phosphate acyltransferase (C14:1), encoded by plsY.
- 1-tetradec-7-enoyl-sn-glycerol 3-phosphate + Cis-tetradec-7-enoyl-[acyl-carrier protein] (n-C14:1) => Acyl carrier protein + 1,2-ditetradec-7-enoyl-sn-glycerol 3-phosphate in the cytosol. 1-tetradec-7-enoyl-sn-glycerol 3-phosphate O-acyltransferase (n-C14:1) (EC 2.3.1.51), encoded by plsC.
- CTP + H+ + 1,2-ditetradec-7-enoyl-sn-glycerol 3-phosphate => CDP-1,2-ditetradec-7-enoylglycerol + Diphosphate in the cytosol. CDP-diacylglycerol synthetase (n-C14:1) (EC 2.7.7.41), encoded by cdsA.
- CDP-1,2-ditetradec-7-enoylglycerol + H2O => CMP + 2 H+ + 1,2-ditetradec-7-enoyl-sn-glycerol 3-phosphate in the cytosol. CDP-Diacylglycerol pyrophostatase (n-C14:1) (EC 3.6.1.26), encoded by cdh.
- H2O + 1,2-ditetradec-7-enoyl-sn-glycerol 3-phosphate => 1,2-Diacyl-sn-glycerol (ditetradec-7-enoyl, n-C14:1) + Phosphate in the cytosol. Phosphatidate phosphatase (n-C14:1), encoded by pgpB.
- 1,2-Diacyl-sn-glycerol (ditetradec-7-enoyl, n-C14:1) + ATP => ADP + H+ + 1,2-ditetradec-7-enoyl-sn-glycerol 3-phosphate in the cytosol. Diacylglycerol kinase (n-C14:1), encoded by dgkA.
- CDP-1,2-ditetradec-7-enoylglycerol + Glycerol 3-phosphate => CMP + H+ + Phosphatidylglycerophosphate (ditetradec-7-enoyl, n-C14:1) in the cytosol. Phosphatidylglycerol synthase (n-C14:1), encoded by pgsA.
- H2O + Phosphatidylglycerophosphate (ditetradec-7-enoyl, n-C14:1) => Phosphatidylglycerol (ditetradec-7-enoyl, n-C14:1) + Phosphate in the cytosol. Phosphatidylglycerol phosphate phosphatase (n-C14:1), encoded by pgpA or pgpB.
- 2-Acyl-sn-glycero-3-phosphoethanolamine (n-C14:1) + Phosphatidylglycerol (ditetradec-7-enoyl, n-C14:1) => Acyl phosphatidylglycerol (n-C14:1) + Sn-Glycero-3-phosphoethanolamine in the cytosol. Lysophospholipase L2 (acyltransferase, 2-acyl-glycerophosphoethanolamine, n-C14:1), encoded by pldB.
- 2-Acyl-sn-glycero-3-phosphoglycerol (n-C14:1) + Phosphatidylglycerol (ditetradec-7-enoyl, n-C14:1) => Acyl phosphatidylglycerol (n-C14:1) + Glycerophosphoglycerol in the cytosol. Lysophospholipase L2 (acyltransferase, 2-acyl-glycerophosphoglycerol, n-C14:1), encoded by pldB.
- CDP-1,2-ditetradec-7-enoylglycerol + L-Serine => CMP + H+ + Phosphatidylserine (ditetradec-7-enoyl, n-C14:1) in the cytosol. Phosphatidylserine syntase (n-C14:1), encoded by pssA.
- H+ + Phosphatidylserine (ditetradec-7-enoyl, n-C14:1) => CO2 + Phosphatidylethanolamine (ditetradec-7-enoyl, n-C14:1) in the cytosol. Phosphatidylserine decarboxylase (n-C14:1), encoded by psd.
- Glycerol 3-phosphate + Hexadecanoyl-phosphate (n-C16:0) => 1-hexadecanoyl-sn-glycerol 3-phosphate + H+ + Phosphate in the cytosol. Acyl-phosphate:glycerol-3-phosphate acyltransferase (C16:0), encoded by plsY.
- 1-hexadecanoyl-sn-glycerol 3-phosphate + Palmitoyl-ACP (n-C16:0ACP) => Acyl carrier protein + 1,2-dihexadecanoyl-sn-glycerol 3-phosphate in the cytosol. 1-hexadecanoyl-sn-glycerol 3-phosphate O-acyltransferase (n-C16:0) (EC 2.3.1.51), encoded by plsC.
- CTP + H+ + 1,2-dihexadecanoyl-sn-glycerol 3-phosphate => CDP-1,2-dihexadecanoylglycerol + Diphosphate in the cytosol. CDP-diacylglycerol synthetase (n-C16:0) (EC 2.7.7.41), encoded by cdsA.
- CDP-1,2-dihexadecanoylglycerol + H2O => CMP + 2 H+ + 1,2-dihexadecanoyl-sn-glycerol 3-phosphate in the cytosol. CDP-Diacylglycerol pyrophostatase (n-C16:0) (EC 3.6.1.26), encoded by cdh.
- H2O + 1,2-dihexadecanoyl-sn-glycerol 3-phosphate => 1,2-Diacyl-sn-glycerol (dihexadecanoyl, n-C16:0) + Phosphate in the cytosol. Phosphatidate phosphatase (n-C16:0) (EC 3.1.3.4), encoded by pgpB.
- 1,2-Diacyl-sn-glycerol (dihexadecanoyl, n-C16:0) + ATP => ADP + H+ + 1,2-dihexadecanoyl-sn-glycerol 3-phosphate in the cytosol. Diacylglycerol kinase (n-C16:0) (EC 2.7.1.107), encoded by dgkA.
- CDP-1,2-dihexadecanoylglycerol + Glycerol 3-phosphate => CMP + H+ + Phosphatidylglycerophosphate (dihexadecanoyl, n-C16:0) in the cytosol. Phosphatidylglycerol synthase (n-C16:0) (EC 2.7.8.5), encoded by pgsA.
- H2O + Phosphatidylglycerophosphate (dihexadecanoyl, n-C16:0) => Phosphatidylglycerol (dihexadecanoyl, n-C16:0) + Phosphate in the cytosol. Phosphatidylglycerol phosphate phosphatase (n-C16:0) (EC 3.1.3.27), encoded by pgpA or pgpB.
- 2-Acyl-sn-glycero-3-phosphoethanolamine (n-C16:0) + Phosphatidylglycerol (dihexadecanoyl, n-C16:0) => Acyl phosphatidylglycerol (n-C16:0) + Sn-Glycero-3-phosphoethanolamine in the cytosol. Lysophospholipase L2 (acyltransferase, 2-acyl-glycerophosphoethanolamine, n-C16:0), encoded by pldB.
- 2-Acyl-sn-glycero-3-phosphoglycerol (n-C16:0) + Phosphatidylglycerol (dihexadecanoyl, n-C16:0) => Acyl phosphatidylglycerol (n-C16:0) + Glycerophosphoglycerol in the cytosol. Lysophospholipase L2 (acyltransferase, 2-acyl-glycerophosphoglycerol, n-C16:0), encoded by pldB.
- CDP-1,2-dihexadecanoylglycerol + L-Serine => CMP + H+ + Phosphatidylserine (dihexadecanoyl, n-C16:0) in the cytosol. Phosphatidylserine syntase (n-C16:0) (EC 2.7.8.8), encoded by pssA.
- H+ + Phosphatidylserine (dihexadecanoyl, n-C16:0) => CO2 + Phosphatidylethanolamine (dihexadecanoyl, n-C16:0) in the cytosol. Phosphatidylserine decarboxylase (n-C16:0) (EC 4.1.1.65), encoded by psd.
- Glycerol 3-phosphate + Hexadecanoyl-phosphate (n-C16:1) => 1-hexadec-9-enoyl-sn-glycerol 3-phosphate + H+ + Phosphate in the cytosol. Acyl-phosphate:glycerol-3-phosphate acyltransferase (C16:1), encoded by plsY.
- 1-hexadec-9-enoyl-sn-glycerol 3-phosphate + Cis-hexadec-9-enoyl-[acyl-carrier protein] (n-C16:1) => Acyl carrier protein + 1,2-dihexadec-9-enoyl-sn-glycerol 3-phosphate in the cytosol. 1-hexadec-7-enoyl-sn-glycerol 3-phosphate O-acyltransferase (n-C16:1) (EC 2.3.1.51), encoded by plsC.
- CTP + H+ + 1,2-dihexadec-9-enoyl-sn-glycerol 3-phosphate => CDP-1,2-dihexadec-9-enoylglycerol + Diphosphate in the cytosol. CDP-diacylglycerol synthetase (n-C16:1) (EC 2.7.7.41), encoded by cdsA.
- CDP-1,2-dihexadec-9-enoylglycerol + H2O => CMP + 2 H+ + 1,2-dihexadec-9-enoyl-sn-glycerol 3-phosphate in the cytosol. CDP-Diacylglycerol pyrophostatase (n-C16:1) (EC 3.6.1.26), encoded by cdh.
- H2O + 1,2-dihexadec-9-enoyl-sn-glycerol 3-phosphate => 1,2-Diacyl-sn-glycerol (dihexadec-9-enoyl, n-C16:1) + Phosphate in the cytosol. Phosphatidate phosphatase (n-C16:1), encoded by pgpB.
- 1,2-Diacyl-sn-glycerol (dihexadec-9-enoyl, n-C16:1) + ATP => ADP + H+ + 1,2-dihexadec-9-enoyl-sn-glycerol 3-phosphate in the cytosol. Diacylglycerol kinase (n-C16:1), encoded by dgkA.
- CDP-1,2-dihexadec-9-enoylglycerol + Glycerol 3-phosphate => CMP + H+ + Phosphatidylglycerophosphate (dihexadec-9-enoyl, n-C16:1) in the cytosol. Phosphatidylglycerol synthase (n-C16:1) (EC 2.7.8.5), encoded by pgsA.
- H2O + Phosphatidylglycerophosphate (dihexadec-9-enoyl, n-C16:1) => Phosphatidylglycerol (dihexadec-9-enoyl, n-C16:1) + Phosphate in the cytosol. Phosphatidylglycerol phosphate phosphatase (n-C16:1) (EC 3.1.3.27), encoded by pgpA or pgpB.
- 2 S-Adenosyl-L-methionine + Phosphatidylglycerol (dihexadec-9-enoyl, n-C16:1) => 2 S-Adenosyl-L-homocysteine + Cyclopropane phosphatidylglycerol (dihexadec-9,10-cyclo-anoyl, n-C16:0 cyclo) + 2 H+ in the cytosol. Cyclopropane fatty acid synthase (Phosphatidylglycerol, n-C16:0) (EC 2.1.1.79), encoded by cfa.
- 2-Acyl-sn-glycero-3-phosphoethanolamine (n-C16:1) + Phosphatidylglycerol (dihexadec-9-enoyl, n-C16:1) => Acyl phosphatidylglycerol (n-C16:1) + Sn-Glycero-3-phosphoethanolamine in the cytosol. Lysophospholipase L2 (acyltransferase, 2-acyl-glycerophosphoethanolamine, n-C16:1), encoded by pldB.
- 2-Acyl-sn-glycero-3-phosphoglycerol (n-C16:1) + Phosphatidylglycerol (dihexadec-9-enoyl, n-C16:1) => Acyl phosphatidylglycerol (n-C16:1) + Glycerophosphoglycerol in the cytosol. Lysophospholipase L2 (acyltransferase, 2-acyl-glycerophosphoglycerol, n-C16:1), encoded by pldB.
- CDP-1,2-dihexadec-9-enoylglycerol + L-Serine => CMP + H+ + Phosphatidylserine (dihexadec-9-enoyl, n-C16:1) in the cytosol. Phosphatidylserine syntase (n-C16:1) (EC 2.7.8.8), encoded by pssA.
- H+ + Phosphatidylserine (dihexadec-9-enoyl, n-C16:1) => CO2 + Phosphatidylethanolamine (dihexadec-9enoyl, n-C16:1) in the cytosol. Phosphatidylserine decarboxylase (n-C16:1) (EC 4.1.1.65), encoded by psd.
- 2 S-Adenosyl-L-methionine + Phosphatidylethanolamine (dihexadec-9enoyl, n-C16:1) => 2 S-Adenosyl-L-homocysteine + Cyclopropane phosphatidylethanolamine (dihexadec-9,10-cyclo-anoyl, n-C16:0 cyclo) + 2 H+ in the cytosol. Cyclopropane fatty acid synthase (Phosphatidylethanolamine, n-C16:0) (EC 2.1.1.79), encoded by cfa.
- Glycerol 3-phosphate + Octadecanoyl-phosphate (n-C18:0) => 1-octadecanoyl-sn-glycerol 3-phosphate + H+ + Phosphate in the cytosol. Acyl-phosphate:glycerol-3-phosphate acyltransferase (C18:0), encoded by plsY.
- 1-octadecanoyl-sn-glycerol 3-phosphate + Octadecanoyl-ACP (n-C18:0ACP) => Acyl carrier protein + 1,2-dioctadecanoyl-sn-glycerol 3-phosphate in the cytosol. 1-octadecanoyl-sn-glycerol 3-phosphate O-acyltransferase (n-C18:0) (EC 2.3.1.51), encoded by plsC.
- CTP + H+ + 1,2-dioctadecanoyl-sn-glycerol 3-phosphate => CDP-1,2-dioctadecanoylglycerol + Diphosphate in the cytosol. CDP-diacylglycerol synthetase (n-C18:0) (EC 2.7.7.41), encoded by cdsA.
- CDP-1,2-dioctadecanoylglycerol + H2O => CMP + 2 H+ + 1,2-dioctadecanoyl-sn-glycerol 3-phosphate in the cytosol. CDP-Diacylglycerol pyrophostatase (n-C18:0) (EC 3.6.1.26), encoded by cdh.
- H2O + 1,2-dioctadecanoyl-sn-glycerol 3-phosphate => 1,2-Diacyl-sn-glycerol (dioctadecanoyl, n-C18:0) + Phosphate in the cytosol. Phosphatidate phosphatase (n-C18:0), encoded by pgpB.
- 1,2-Diacyl-sn-glycerol (dioctadecanoyl, n-C18:0) + ATP => ADP + H+ + 1,2-dioctadecanoyl-sn-glycerol 3-phosphate in the cytosol. Diacylglycerol kinase (n-C18:0), encoded by dgkA.
- CDP-1,2-dioctadecanoylglycerol + Glycerol 3-phosphate => CMP + H+ + Phosphatidylglycerophosphate (dioctadecanoyl, n-C18:0) in the cytosol. Phosphatidylglycerol synthase (n-C18:0) (EC 2.7.8.5), encoded by pgsA.
- H2O + Phosphatidylglycerophosphate (dioctadecanoyl, n-C18:0) => Phosphatidylglycerol (dioctadecanoyl, n-C18:0) + Phosphate in the cytosol. Phosphatidylglycerol phosphate phosphatase (n-C18:0) (EC 3.1.3.27), encoded by pgpA or pgpB.
- 2-Acyl-sn-glycero-3-phosphoethanolamine (n-C18:0) + Phosphatidylglycerol (dioctadecanoyl, n-C18:0) => Acyl phosphatidylglycerol (n-C18:0) + Sn-Glycero-3-phosphoethanolamine in the cytosol. Lysophospholipase L2 (acyltransferase, 2-acyl-glycerophosphoethanolamine, n-C18:0), encoded by pldB.
- 2-Acyl-sn-glycero-3-phosphoglycerol (n-C18:0) + Phosphatidylglycerol (dioctadecanoyl, n-C18:0) => Acyl phosphatidylglycerol (n-C18:0) + Glycerophosphoglycerol in the cytosol. Lysophospholipase L2 (acyltransferase, 2-acyl-glycerophosphoglycerol, n-C18:0), encoded by pldB.
- CDP-1,2-dioctadecanoylglycerol + L-Serine => CMP + H+ + Phosphatidylserine (dioctadecanoyl, n-C18:0) in the cytosol. Phosphatidylserine syntase (n-C18:0) (EC 2.7.8.8), encoded by pssA.
- H+ + Phosphatidylserine (dioctadecanoyl, n-C18:0) => CO2 + Phosphatidylethanolamine (dioctadecanoyl, n-C18:0) in the cytosol. Phosphatidylserine decarboxylase (n-C18:0) (EC 4.1.1.65), encoded by psd.
- Glycerol 3-phosphate + Octadecanoyl-phosphate (n-C18:1) => 1-octadec-11-enoyl-sn-glycerol 3-phosphate + H+ + Phosphate in the cytosol. Acyl-phosphate:glycerol-3-phosphate acyltransferase (C18:1), encoded by plsY.
- 1-octadec-11-enoyl-sn-glycerol 3-phosphate + Cis-octadec-11-enoyl-[acyl-carrier protein] (n-C18:1) => Acyl carrier protein + 1,2-dioctadec-11-enoyl-sn-glycerol 3-phosphate in the cytosol. 1-octadec-7-enoyl-sn-glycerol 3-phosphate O-acyltransferase (n-C18:1) (EC 2.3.1.51), encoded by plsC.
- CTP + H+ + 1,2-dioctadec-11-enoyl-sn-glycerol 3-phosphate => CDP-1,2-dioctadec-11-enoylglycerol + Diphosphate in the cytosol. CDP-diacylglycerol synthetase (n-C18:1) (EC 2.7.7.41), encoded by cdsA.
- CDP-1,2-dioctadec-11-enoylglycerol + H2O => CMP + 2 H+ + 1,2-dioctadec-11-enoyl-sn-glycerol 3-phosphate in the cytosol. CDP-Diacylglycerol pyrophostatase (n-C18:1) (EC 3.6.1.26), encoded by cdh.
- H2O + 1,2-dioctadec-11-enoyl-sn-glycerol 3-phosphate => 1,2-Diacyl-sn-glycerol (dioctadec-11-enoyl, n-C18:1) + Phosphate in the cytosol. Phosphatidate phosphatase (n-C18:1), encoded by pgpB.
- 1,2-Diacyl-sn-glycerol (dioctadec-11-enoyl, n-C18:1) + ATP => ADP + H+ + 1,2-dioctadec-11-enoyl-sn-glycerol 3-phosphate in the cytosol. Diacylglycerol kinase (n-C18:1), encoded by dgkA.
- CDP-1,2-dioctadec-11-enoylglycerol + Glycerol 3-phosphate => CMP + H+ + Phosphatidylglycerophosphate (dioctadec-11-enoyl, n-C18:1) in the cytosol. Phosphatidylglycerol synthase (n-C18:1) (EC 2.7.8.5), encoded by pgsA.
- H2O + Phosphatidylglycerophosphate (dioctadec-11-enoyl, n-C18:1) => Phosphatidylglycerol (dioctadec-11-enoyl, n-C18:1) + Phosphate in the cytosol. Phosphatidylglycerol phosphate phosphatase (n-C18:1) (EC 3.1.3.27), encoded by pgpB or pgpA.
- 2 S-Adenosyl-L-methionine + Phosphatidylglycerol (dioctadec-11-enoyl, n-C18:1) => 2 S-Adenosyl-L-homocysteine + Cyclopropane phosphatidylglycerol (dioctadec-11,12-cyclo-anoyl, n-C18:0 cyclo) + 2 H+ in the cytosol. Cyclopropane fatty acid synthase (Phosphatidylglycerol, n-C18:0) (EC 2.1.1.79), encoded by cfa.
- 2-Acyl-sn-glycero-3-phosphoethanolamine (n-C18:1) + Phosphatidylglycerol (dioctadec-11-enoyl, n-C18:1) => Acyl phosphatidylglycerol (n-C18:1) + Sn-Glycero-3-phosphoethanolamine in the cytosol. Lysophospholipase L2 (acyltransferase, 2-acyl-glycerophosphoethanolamine, n-C18:1), encoded by pldB.
- 2-Acyl-sn-glycero-3-phosphoglycerol (n-C18:1) + Phosphatidylglycerol (dioctadec-11-enoyl, n-C18:1) => Acyl phosphatidylglycerol (n-C18:1) + Glycerophosphoglycerol in the cytosol. Lysophospholipase L2 (acyltransferase, 2-acyl-glycerophosphoglycerol, n-C18:1), encoded by pldB.
- CDP-1,2-dioctadec-11-enoylglycerol + L-Serine => CMP + H+ + Phosphatidylserine (dioctadec-11-enoyl, n-C18:1) in the cytosol. Phosphatidylserine syntase (n-C18:1) (EC 2.7.8.8), encoded by pssA.
- H+ + Phosphatidylserine (dioctadec-11-enoyl, n-C18:1) => CO2 + Phosphatidylethanolamine (dioctadec-11-enoyl, n-C18:1) in the cytosol. Phosphatidylserine decarboxylase (n-C18:1) (EC 4.1.1.65), encoded by psd.
- 2 S-Adenosyl-L-methionine + Phosphatidylethanolamine (dioctadec-11-enoyl, n-C18:1) => 2 S-Adenosyl-L-homocysteine + Cyclopropane phosphatidylethanolamine (dioctadec-11,12-cyclo-anoyl, n-C18:0 cyclo) + 2 H+ in the cytosol. Cyclopropane fatty acid synthase (Phosphatidylethanolamine, n-C18:0) (EC 2.1.1.79), encoded by cfa.
- Dodecanoyl-ACP (n-C12:0ACP) + Glycerol 3-phosphate => 1-dodecanoyl-sn-glycerol 3-phosphate + Acyl carrier protein in the cytosol. Glycerol-3-phosphate acyltransferase (C12:0) (EC 2.3.1.15), encoded by acpP and plsB.
- Glycerol 3-phosphate + Myristoyl-ACP (n-C14:0ACP) => 1-tetradecanoyl-sn-glycerol 3-phosphate + Acyl carrier protein in the cytosol. Glycerol-3-phosphate acyltransferase (C14:0) (EC 2.3.1.15), encoded by acpP and plsB.
- Glycerol 3-phosphate + Cis-tetradec-7-enoyl-[acyl-carrier protein] (n-C14:1) => 1-tetradec-7-enoyl-sn-glycerol 3-phosphate + Acyl carrier protein in the cytosol. Glycerol-3-phosphate acyltransferase (C14:1) (EC 2.3.1.15), encoded by acpP and plsB.
- Glycerol 3-phosphate + Palmitoyl-ACP (n-C16:0ACP) => 1-hexadecanoyl-sn-glycerol 3-phosphate + Acyl carrier protein in the cytosol. Glycerol-3-phosphate acyltransferase (C16:0) (EC 2.3.1.15), encoded by acpP and plsB.
- Glycerol 3-phosphate + Cis-hexadec-9-enoyl-[acyl-carrier protein] (n-C16:1) => 1-hexadec-9-enoyl-sn-glycerol 3-phosphate + Acyl carrier protein in the cytosol. Glycerol-3-phosphate acyltransferase (C16:1) (EC 2.3.1.15), encoded by acpP and plsB.
- Glycerol 3-phosphate + Octadecanoyl-ACP (n-C18:0ACP) => 1-octadecanoyl-sn-glycerol 3-phosphate + Acyl carrier protein in the cytosol. Glycerol-3-phosphate acyltransferase (C18:0) (EC 2.3.1.15), encoded by acpP and plsB.
- Glycerol 3-phosphate + Cis-octadec-11-enoyl-[acyl-carrier protein] (n-C18:1) => 1-octadec-11-enoyl-sn-glycerol 3-phosphate + Acyl carrier protein in the cytosol. Glycerol-3-phosphate acyltransferase (C18:1) (EC 2.3.1.15), encoded by acpP and plsB.
- CDP-1,2-ditetradecanoylglycerol + L-Serine => CMP + H+ + Phosphatidylserine (ditetradecanoyl, n-C14:0) in the cytosol. Phosphatidylserine syntase (n-C14:0), encoded by pssA.
- H+ + Phosphatidylserine (ditetradecanoyl, n-C14:0) => CO2 + Phosphatidylethanolamine (ditetradecanoyl, n-C14:0) in the cytosol. Phosphatidylserine decarboxylase (n-C14:0), encoded by psd.
- 2-Acyl-sn-glycero-3-phosphoglycerol (n-C12:0) + Phosphatidylglycerol (didodecanoyl, n-C12:0) => Acyl phosphatidylglycerol (n-C12:0) + Glycerophosphoglycerol in the cytosol. Lysophospholipase L2 (acyltransferase, 2-acyl-glycerophosphoglycerol, n-C12:0), encoded by pldB.
- CDP-1,2-didodecanoylglycerol + L-Serine => CMP + H+ + Phosphatidylserine (didodecanoyl, n-C12:0) in the cytosol. Phosphatidylserine syntase (n-C12:0) (EC 2.7.8.8), encoded by pssA.
- H+ + Phosphatidylserine (didodecanoyl, n-C12:0) => CO2 + Phosphatidylethanolamine (didodecanoyl, n-C12:0) in the cytosol. Phosphatidylserine decarboxylase (n-C12:0) (EC 4.1.1.65), encoded by psd.
- Dodecanoly-phosphate (n-C12:0) + H2O => Dodecanoate (n-C12:0) + 2 H+ + Phosphate in the cytosol. Acylphosphatase (C12:0), encoded by yccX.
- 2-Acyl-sn-glycero-3-phosphoethanolamine (n-C12:0) + ATP + Dodecanoate (n-C12:0) => AMP + Phosphatidylethanolamine (didodecanoyl, n-C12:0) + Diphosphate in the cytosol. 2-acyl-glycerophospho-ethanolamine acyltransferase (n-C12:0), encoded by aas.
- 2-Acyl-sn-glycero-3-phosphoglycerol (n-C12:0) + ATP + Dodecanoate (n-C12:0) => AMP + Phosphatidylglycerol (didodecanoyl, n-C12:0) + Diphosphate in the cytosol. 2-acyl-glycerophospho-glycerol acyltransferase (n-C12:0), encoded by aas.
- H+ + Myristoyl-ACP (n-C14:0ACP) + Phosphate => Acyl carrier protein + Tetradecanoyl-phosphate (n-C14:0) in the cytosol. Acyl-(acyl carrier protein):phosphate acyltransferase (C14:0), encoded by acpP and plsX.
- H2O + Tetradecanoyl-phosphate (n-C14:0) => 2 H+ + Phosphate + Tetradecanoate (n-C14:0) in the cytosol. Acylphosphatase (C14:0), encoded by yccX.
- 2-Acyl-sn-glycero-3-phosphoethanolamine (n-C14:0) + ATP + Tetradecanoate (n-C14:0) => AMP + Phosphatidylethanolamine (ditetradecanoyl, n-C14:0) + Diphosphate in the cytosol. 2-acyl-glycerophospho-ethanolamine acyltransferase (n-C14:0), encoded by aas.
- 2-Acyl-sn-glycero-3-phosphoglycerol (n-C14:0) + ATP + Tetradecanoate (n-C14:0) => AMP + Phosphatidylglycerol (ditetradecanoyl, n-C14:0) + Diphosphate in the cytosol. 2-acyl-glycerophospho-glycerol acyltransferase (n-C14:0), encoded by aas.
- H+ + Phosphate + Cis-tetradec-7-enoyl-[acyl-carrier protein] (n-C14:1) => Acyl carrier protein + Tetradecanoyl-phosphate (n-C14:1) in the cytosol. Acyl-(acyl carrier protein):phosphate acyltransferase (C14:1), encoded by acpP and plsX.
- H2O + Tetradecanoyl-phosphate (n-C14:1) => 2 H+ + Phosphate + Tetradecenoate (n-C14:1) in the cytosol. Acylphosphatase (C14:1), encoded by yccX.
- 2-Acyl-sn-glycero-3-phosphoethanolamine (n-C14:1) + ATP + Tetradecenoate (n-C14:1) => AMP + Phosphatidylethanolamine (ditetradec-7-enoyl, n-C14:1) + Diphosphate in the cytosol. 2-acyl-glycerophospho-ethanolamine acyltransferase (n-C14:1), encoded by aas.
- 2-Acyl-sn-glycero-3-phosphoglycerol (n-C14:1) + ATP + Tetradecenoate (n-C14:1) => AMP + Phosphatidylglycerol (ditetradec-7-enoyl, n-C14:1) + Diphosphate in the cytosol. 2-acyl-glycerophospho-glycerol acyltransferase (n-C14:1), encoded by aas.
- H+ + Palmitoyl-ACP (n-C16:0ACP) + Phosphate => Acyl carrier protein + Hexadecanoyl-phosphate (n-C16:0) in the cytosol. Acyl-(acyl carrier protein):phosphate acyltransferase (C16:0), encoded by acpP and plsX.
- H2O + Hexadecanoyl-phosphate (n-C16:0) => 2 H+ + Hexadecanoate (n-C16:0) + Phosphate in the cytosol. Acylphosphatase (C16:0), encoded by yccX.
- 2-Acyl-sn-glycero-3-phosphoethanolamine (n-C16:0) + ATP + Hexadecanoate (n-C16:0) => AMP + Phosphatidylethanolamine (dihexadecanoyl, n-C16:0) + Diphosphate in the cytosol. 2-acyl-glycerophospho-ethanolamine acyltransferase (n-C16:0) (EC 2.3.1.40), encoded by aas.
- 2-Acyl-sn-glycero-3-phosphoglycerol (n-C16:0) + ATP + Hexadecanoate (n-C16:0) => AMP + Phosphatidylglycerol (dihexadecanoyl, n-C16:0) + Diphosphate in the cytosol. 2-acyl-glycerophospho-glycerol acyltransferase (n-C16:0), encoded by aas.
- H+ + Cis-hexadec-9-enoyl-[acyl-carrier protein] (n-C16:1) + Phosphate => Acyl carrier protein + Hexadecanoyl-phosphate (n-C16:1) in the cytosol. Acyl-(acyl carrier protein):phosphate acyltransferase (C16:1), encoded by acpP and plsX.
- H2O + Hexadecanoyl-phosphate (n-C16:1) => 2 H+ + Hexadecenoate (n-C16:1) + Phosphate in the cytosol. Acylphosphatase (C16:1), encoded by yccX.
- 2-Acyl-sn-glycero-3-phosphoethanolamine (n-C16:1) + ATP + Hexadecenoate (n-C16:1) => AMP + Phosphatidylethanolamine (dihexadec-9enoyl, n-C16:1) + Diphosphate in the cytosol. 2-acyl-glycerophospho-ethanolamine acyltransferase (n-C16:1), encoded by aas.
- 2-Acyl-sn-glycero-3-phosphoglycerol (n-C16:1) + ATP + Hexadecenoate (n-C16:1) => AMP + Phosphatidylglycerol (dihexadec-9-enoyl, n-C16:1) + Diphosphate in the cytosol. 2-acyl-glycerophospho-glycerol acyltransferase (n-C16:1), encoded by aas.
- H+ + Octadecanoyl-ACP (n-C18:0ACP) + Phosphate => Acyl carrier protein + Octadecanoyl-phosphate (n-C18:0) in the cytosol. Acyl-(acyl carrier protein):phosphate acyltransferase (C18:0), encoded by acpP and plsX.
- H2O + Octadecanoyl-phosphate (n-C18:0) => 2 H+ + Octadecanoate (n-C18:0) + Phosphate in the cytosol. Acylphosphatase (C18:0), encoded by yccX.
- 2-Acyl-sn-glycero-3-phosphoethanolamine (n-C18:0) + ATP + Octadecanoate (n-C18:0) => AMP + Phosphatidylethanolamine (dioctadecanoyl, n-C18:0) + Diphosphate in the cytosol. 2-acyl-glycerophospho-ethanolamine acyltransferase (n-C18:0) (EC 2.3.1.40), encoded by aas.
- 2-Acyl-sn-glycero-3-phosphoglycerol (n-C18:0) + ATP + Octadecanoate (n-C18:0) => AMP + Phosphatidylglycerol (dioctadecanoyl, n-C18:0) + Diphosphate in the cytosol. 2-acyl-glycerophospho-glycerol acyltransferase (n-C18:0), encoded by aas.
- H+ + Cis-octadec-11-enoyl-[acyl-carrier protein] (n-C18:1) + Phosphate => Acyl carrier protein + Octadecanoyl-phosphate (n-C18:1) in the cytosol. Acyl-(acyl carrier protein):phosphate acyltransferase (C18:1), encoded by acpP and plsX.
- H2O + Octadecanoyl-phosphate (n-C18:1) => 2 H+ + Octadecenoate (n-C18:1) + Phosphate in the cytosol. Acylphosphatase (C18:1), encoded by yccX.
- 2-Acyl-sn-glycero-3-phosphoethanolamine (n-C18:1) + ATP + Octadecenoate (n-C18:1) => AMP + Phosphatidylethanolamine (dioctadec-11-enoyl, n-C18:1) + Diphosphate in the cytosol. 2-acyl-glycerophospho-ethanolamine acyltransferase (n-C18:1), encoded by aas.
- 2-Acyl-sn-glycero-3-phosphoglycerol (n-C18:1) + ATP + Octadecenoate (n-C18:1) => AMP + Phosphatidylglycerol (dioctadec-11-enoyl, n-C18:1) + Diphosphate in the cytosol. 2-acyl-glycerophospho-glycerol acyltransferase (n-C18:1), encoded by aas.

Subsystem: Glycerophospholipid metabolism